One subsystem of AGORA2 Salmonella enterica subsp enterica serovar Enteritidis str CDC 2010K 1018, a genome-scale metabolic model of Salmonella enterica subsp enterica serovar Enteritidis str CDC 2010K 1018, version 2.01: 3 reactions and 1 gene.

reaction | equation | compartment | EC | gene rule | PMID
a-galactosidase (melibiose) | Water + Melibiose -> D-Galactose + D-glucose | cytosol | 3.2.1.22 | SEEE1018_RS41475 | -
a-galactosidase (stachyose) | Water + Stachyose <-> D-Galactose + Raffinose | cytosol | 3.2.1.22 | SEEE1018_RS41475 | -
Raffinose galactohydrolase | Water + Raffinose -> D-Galactose + Sucrose | cytosol | 3.2.1.22 | SEEE1018_RS41475 | -

Subsystem: Plant polysaccharide degradation